One subsystem of 2702.335 (emmamglass/bacterialvaginosis_interactions), a genome-scale metabolic model of Gardnerella vaginalis: 4 reactions and 4 genes.
The model file names no subsystems; reactions are grouped by the subsystem or pathway that their identifiers have in BiGG, VMH, KEGG or MetaCyc, so a group may be only a fragment of its pathway.
The model names genes by KEGG entries, such as gva:HMPREF0424_0623. These are probably homologs, not this organism's own genes.

reaction | equation | compartment | EC | gene rule | PMID
ATP:propanoate phosphotransferase | Propionate + ATP <=> ADP + Propionyl phosphate | cytosol | 2.7.2.1, 2.7.2.15 | gva:HMPREF0424_0623 | -
PTAALT-RXN | Phosphate + Propionyl-CoA <=> Propionyl phosphate + CoA | cytosol | 2.3.1.-, 2.3.1.222, 2.3.1.8 | gva:HMPREF0424_0624 | -
2-Hydroxybutyrate:NAD+ oxidoreductase | 2-Hydroxybutyrate + NAD <=> NADH + H+ + 2-Oxobutyrate | cytosol | 1.1.1.27 | gva:HMPREF0424_0663 | -
2-Oxobutanoate formate lyase | CoA + 2-Oxobutyrate <=> Formate + Propionyl-CoA | cytosol | 2.3.1.-, 2.3.1.54 | gva:HMPREF0424_0886 | -

Subsystem: Propanoate metabolism